MEint1091_SEED_model (celawson87/reverseEcology): Pantothenate and CoA biosynthesis
Organism: an organism or community that the file does not name
9 reactions and 6 genes.
The model file names no subsystems; reactions are grouped by the subsystem or pathway that their identifiers have in BiGG, VMH, KEGG or MetaCyc, so a group may be only a fragment of its pathway.

1. ATP:dephospho-CoA 3'-phosphotransferase (rxn00100_c0), EC 2.7.1.24
   Dephospho-CoA + ATP -> CoA + ADP  (cytosol_0)
   Genes: kb|g.261703.CDS.552

2. ATP:pantothenate 4'-phosphotransferase (rxn12510_c0), EC 2.7.1.33
   ATP + PAN <-> 4-phosphopantothenate + ADP  (cytosol_0)
   Genes: kb|g.261703.CDS.296

3. phosphopantothenate-cysteine ligase (rxn09177_c0), EC 6.3.2.5
   L-Cysteine + 4-phosphopantothenate + CTP -> PPi + (R)-4'-Phosphopantothenoyl-L-cysteine + CMP  (cytosol_0)
   Genes: kb|g.261703.CDS.1228

4. N-[(R)-4'-Phosphopantothenoyl]-L-cysteine carboxy-lyase (rxn02341_c0), EC 4.1.1.36
   H+ + (R)-4'-Phosphopantothenoyl-L-cysteine -> CO2 + Phosphopantetheine  (cytosol_0)
   Genes: kb|g.261703.CDS.1228 and kb|g.261703.CDS.1228

5. 4 Phosphopantothenate L cysteine ligase (rxn12512_c0), EC 6.3.2.5
   ATP + L-Cysteine + 4-phosphopantothenate -> AMP + PPi + (R)-4'-Phosphopantothenoyl-L-cysteine  (cytosol_0)
   Genes: kb|g.261703.CDS.1228

6. 2,3-Dihydroxy-3-methylbutanoate:NADP+ oxidoreductase (isomerizing) (rxn02186_c0), EC 1.1.1.86
   H+ + ALCTT + NADPH <-> NADP + 2,3-Dihydroxy-isovalerate  (cytosol_0)
   Genes: kb|g.261703.CDS.504

7. 2,3-Dihydroxy-3-methylbutanoate hydro-lyase (rxn00898_c0), EC 4.2.1.9
   2,3-Dihydroxy-isovalerate -> 3-Methyl-2-oxobutanoate + H2O  (cytosol_0)
   Genes: kb|g.261703.CDS.534

8. 5,10-Methylenetetrahydrofolate:3-methyl-2-oxobutanoate (rxn00912_c0), EC 2.1.2.11
   3-Methyl-2-oxobutanoate + H2O + 5-10-Methylenetetrahydrofolate <-> 2-Dehydropantoate + Tetrahydrofolate  (cytosol_0)
   Genes: kb|g.261703.CDS.433

9. Pantoate NADP 2 oxidoreductase (rxn01790_c0), EC 1.1.1.169
   NADP + Pantoate <-> H+ + 2-Dehydropantoate + NADPH  (cytosol_0)
   Genes: kb|g.261703.CDS.504

Genes: kb|g.261703.CDS.552, kb|g.261703.CDS.1228, kb|g.261703.CDS.534, kb|g.261703.CDS.296, kb|g.261703.CDS.504, kb|g.261703.CDS.433